A KEGG organism pathway
Organism: Cellulomonas sp. NTE-D12 (Prokaryotes > Bacteria > Actinomycetota > Cellulomonas)
Projected from a reference pathway through KEGG orthologs, so not all of it need apply to this organism.
Only part of this genome's gene assignments is listed here.

[Reaction sequence 1 (genes listed for only part of it)]
1) L-Aspartate => Iminoaspartate. L-Aspartate + Oxygen <=> Iminoaspartate + Hydrogen peroxide (R00481, EC 1.4.3.16). Catalysed by L-aspartate oxidase: nadB (CELD12_29780).
2) Iminoaspartate => Quinolinate. Quinolinate + 2 H2O + Orthophosphate <=> Iminoaspartate + Glycerone phosphate (R04292, EC 2.5.1.72). Catalysed by quinolinate synthase: nadA (CELD12_14310).
3) Quinolinate => Nicotinate D-ribonucleotide. Reaction R03348.
4) Nicotinate D-ribonucleotide <=> Deamino-NAD+. ATP + Nicotinate D-ribonucleotide <=> Diphosphate + Deamino-NAD+ (R03005, EC 2.7.7.18). Catalysed by nicotinate-nucleotide adenylyltransferase: nadD (CELD12_22360).
5) Deamino-NAD+ => NAD+. Reaction R00189 or R00257.

[Further reactions]
  Nicotinate D-ribonucleoside <=> Nicotinate. Nicotinate D-ribonucleoside + Orthophosphate <=> Nicotinate + alpha-D-Ribose 1-phosphate + H+ (R02295, EC 2.4.2.1). Catalysed by purine-nucleoside phosphorylase: CELD12_09820.
  Nicotinamide => Nicotinate. Nicotinamide + H2O <=> Nicotinate + Ammonia (R01268, EC 3.5.1.19). Catalysed by nicotinamidase/pyrazinamidase: pncA (CELD12_08050).
  Nicotinamide D-ribonucleotide <=> NAD+. ATP + Nicotinamide D-ribonucleotide <=> Diphosphate + NAD+ (R00137, EC 2.7.7.18). Catalysed by nicotinate-nucleotide adenylyltransferase: nadD.
  NAD+ => NADP+. ATP + NAD+ <=> ADP + NADP+ (R00104, EC 2.7.1.23). Catalysed by NAD+ kinase: nadK2 (CELD12_19910).
  NAD+ => Nicotinamide. NAD+ + Histone N6-acetyl-L-lysine + H2O <=> Nicotinamide + Histone-L-lysine + O-Acetyl-ADP-ribose + H+ (R10633, EC 2.3.1.286). Catalysed by NAD-dependent protein deacetylase/lipoamidase: cobB2 (CELD12_03790).
  NAD+ => Nicotinamide. NAD+ + Protein N6-acetyl-L-lysine + H2O <=> Nicotinamide + Protein lysine + O-Acetyl-ADP-ribose + H+ (R10634, EC 2.3.1.286). Catalysed by NAD-dependent protein deacetylase/lipoamidase: cobB2.
  NAD+ <=> NADP+. NADPH + NAD+ + H+ <=> NADP+ + NADH + H+ (R13176, EC 7.1.1.1). Catalysed by proton-translocating NAD(P)+ transhydrogenase subunit beta: pntB (CELD12_08700).
  Nicotinamide-beta-riboside <=> Nicotinamide. Nicotinamide-beta-riboside + Orthophosphate <=> Nicotinamide + alpha-D-Ribose 1-phosphate (R02294, EC 2.4.2.1). Catalysed by purine-nucleoside phosphorylase: CELD12_09820.

Name of this pathway: Nicotinate and nicotinamide metabolism - Cellulomonas sp. NTE-D12
KEGG pathway celn00760
Class: Metabolism > Metabolism of cofactors and vitamins
